Rhodoluna_SEED_model (celawson87/reverseEcology): Valine, leucine and isoleucine degradation
Organism: an organism or community that the file does not name
11 reactions and 6 genes.
The model file names no subsystems; reactions are grouped by the subsystem or pathway that their identifiers have in BiGG, VMH, KEGG or MetaCyc, so a group may be only a fragment of its pathway.

reaction | equation | compartment | EC | gene rule | PMID
rxn02949_c0: (S)-3-Hydroxyisobutyryl-CoA hydro-lyase | Methacrylyl-CoA + H2O <-> (S)-3-Hydroxyisobutyryl-CoA | cytosol_0 | 4.2.1.17 | Rhodoluna_CDS_1286 or Rhodoluna_CDS_1289 | -
rxn02933_c0: (2S,3S)-3-hydroxy-2-methylbutanoyl-CoA:NAD+ oxidoreductase | 2-methyl-3-hydroxy-butyryl-CoA + NAD <-> H+ + 2-Methylacetoacetyl-CoA + NADH | cytosol_0 | 1.1.1.35 | unknown gene and Rhodoluna_CDS_1286 | -
rxn00676_c0: Propanoyl-CoA:acetyl-CoA C-acyltransferase | Propionyl-CoA + Acetyl-CoA <-> 2-Methylacetoacetyl-CoA + CoA | cytosol_0 | 2.3.1.16 | Rhodoluna_CDS_1287 | -
rxn00806_c0: L-Leucine:2-oxoglutarate aminotransferase | 2-Oxoglutarate + L-Leucine <-> 4MOP + L-Glutamate | cytosol_0 | 2.6.1.6 | Rhodoluna_CDS_1047 | -
rxn01575_c0: L-Isoleucine:2-oxoglutarate aminotransferase | 2-Oxoglutarate + L-Isoleucine <-> 3MOP + L-Glutamate | cytosol_0 | 2.6.1.42 | Rhodoluna_CDS_1047 | -
rxn00903_c0: L-Valine:2-oxoglutarate aminotransferase | 2-Oxoglutarate + L-Valine <-> 3-Methyl-2-oxobutanoate + L-Glutamate | cytosol_0 | 2.6.1.6 | Rhodoluna_CDS_1047 | -
rxn06586_c0: 3-methylbutanoyl-CoA:enzyme N6-(dihydrolipoyl)lysine | Isovaleryl-CoA + Dihydrolipoamide <-> S-(3-Methylbutanoyl)-dihydrolipoamide-E + CoA | cytosol_0 | 2.3.1.168 | Rhodoluna_CDS_652 | -
rxn02925_c0: L-Alanine:3-oxopropanoate aminotransferase | 3-Oxo-2-methylpropanoate + L-Alanine <-> L-3-Amino-isobutyrate + Pyruvate | cytosol_0 | 2.6.1.18 | Rhodoluna_CDS_420 | -
rxn06335_c0: (S)-2-methylbutanoyl-CoA:enzyme N6-(dihydrolipoyl)lysine | Dihydrolipoamide + 2-Methylbutyryl-CoA <-> CoA + S-(2-Methylbutanoyl)-dihydrolipoamide-E | cytosol_0 | 2.3.1.168 | Rhodoluna_CDS_652 | -
rxn02934_c0: (2S,3S)-3-Hydroxy-2-methylbutanoyl-CoA hydro-liase | 2-methyl-3-hydroxy-butyryl-CoA <-> H2O + Tiglyl-CoA | cytosol_0 | 4.2.1.17 | Rhodoluna_CDS_1286 or Rhodoluna_CDS_1289 | -
rxn01925_c0: 2-methylpropanoyl-CoA:enzyme N6-(dihydrolipoyl)lysine | Dihydrolipoamide + Isobutyryl-CoA <-> CoA + S-(2-Methylpropionyl)-dihydrolipoamide | cytosol_0 | 2.3.1.168 | Rhodoluna_CDS_652 | -